B22L (wtscott31/megasphaera-mjr8396c-gem): 6-hydroxymethyl-dihydropterin diphosphate biosynthesis IV (Plasmodium)
Organism: an organism or community that the file does not name
5 reactions and 1 gene.

- H2O + GTP -> 2 H+ + Formate + 7,8-Dihydroneopterin 3'-triphosphate in the cytosol. GTP 7,8-8,9-dihydrolase (EC 3.5.4.16), encoded by NZ_CP007443_1_418.
- H2O + Formamidopyrimidine nucleoside triphosphate <-> H+ + Formate + 2,5-Diaminopyrimidine nucleoside triphosphate in the cytosol. formamidopyrimidine nucleoside triphosphate amidohydrolase (EC 3.5.4.16), encoded by NZ_CP007443_1_418.
- 2,5-Diaminopyrimidine nucleoside triphosphate <-> 2,5-Diamino-6-(5'-triphosphoryl-3',4'-trihydroxy-2'-oxopentyl)- amino-4-oxopyrimidine in the cytosol. 2,5-Diaminopyrimidine nucleoside triphosphate mutase (EC 3.5.4.16), encoded by NZ_CP007443_1_418.
- 2,5-Diamino-6-(5'-triphosphoryl-3',4'-trihydroxy-2'-oxopentyl)- amino-4-oxopyrimidine -> H2O + 7,8-Dihydroneopterin 3'-triphosphate in the cytosol. 2-Amino-4-hydroxy-6-(erythro-1,2,3-trihydroxypropyl) dihydropteridine triphosphate hydrolase (EC 3.5.4.16), encoded by NZ_CP007443_1_418.
- H2O + GTP -> H+ + Formamidopyrimidine nucleoside triphosphate in the cytosol. GTP 8,9-hydrolase (EC 3.5.4.16), encoded by NZ_CP007443_1_418.